KBase model GCF_000785495.1, a genome-scale metabolic model of Pimelobacter simplex: subsystems with one or two reactions
The model file names no subsystems; reactions are grouped by the subsystem or pathway that their identifiers have in BiGG, VMH, KEGG or MetaCyc, so a group may be only a fragment of its pathway.

Cysteine Metabolism
1. Sulfate adenyltransferase (rxn09240_c0)
   H2O + ATP + GTP + Sulfate <-> Phosphate + PPi + GDP + H+ + APS  (cytosol)
   Genes: cysN and cysD

(aminomethyl)phosphonate degradation
1. diphosphate phosphohydrolase (rxn00001_c0), EC 3.6.1.1
   H2O + PPi -> 2 Phosphate + H+  (cytosol)
   Genes: KR76_RS03260

Methionine Metabolism
1. L-Serine hydro-lyase (adding homocysteine) (rxn00953_c0), EC 4.2.1.22
   L-Serine + Homocysteine <-> H2O + Cystathionine  (cytosol)
   Genes: KR76_RS08975

Ascorbate and aldarate metabolism
1. L-gulono-1,4-lactone:oxygen 2-oxidoreductase (rxn02279_c0), EC 1.1.3.8
   O2 + L-Gulonolactone -> H2O2 + L-xylo-Hexulonolactone  (cytosol)
   Genes: KR76_RS12410
2. rxn00449 (rxn00449_c0), EC 1.1.3.8
   L-Ascorbate + H+ <-> L-xylo-Hexulonolactone  (cytosol)
   Genes: KR76_RS12410

Taurine and hypotaurine metabolism
1. ATP:acetate phosphotransferase (rxn00225_c0), EC 2.7.2.1, 2.7.2.15
   ATP + Acetate <-> ADP + Acetylphosphate  (cytosol)
   Genes: KR76_RS10160
2. Taurine, 2-oxoglutarate:O2 oxidoreductase (sulfite-forming) (rxn03630_c0), EC 1.14.11.17
   O2 + 2-Oxoglutarate + Taurine -> CO2 + Succinate + Sulfite + Aminoacetaldehyde  (cytosol)
   Genes: KR76_RS26500

Transport, Vacuolar
1. H2Ot5 (rxn05319_c0)
   H2O [cytosol] -> H2O [extracellular space]
2. L-lysine transport out via proton antiport reversible (rxn05305_c0)
   L-Lysine [cytosol] + H+ [extracellular space] <-> L-Lysine [extracellular space] + H+ [cytosol]
   Genes: KR76_RS20875

Purine and Pyrimidine Biosynthesis
1. dihydroorotic acid (menaquinone-8) (rxn08336_c0), EC 1.3.3.1
   S-Dihydroorotate + Menaquinone 8 -> Orotate + Menaquinol 8  (cytosol)
   Genes: KR76_RS14655

Transport, extracellular
1. calcium transport in/out via proton antiporter (rxn05514_c0), EC 2.A.19.-.-
   Ca2+ [cytosol] + H+ [extracellular space] <-> Ca2+ [extracellular space] + H+ [cytosol]
   Genes: KR76_RS19490

Cyanoamino acid metabolism
1. (5-Glutamyl)-peptide:amino-acid 5-glutamyltransferase (rxn02791_c0), EC 2.3.2.2
   L-Glutamate + L-3-Cyanoalanine <-> H2O + gamma-Glutamyl-beta-cyanoalanine  (cytosol)
   Genes: KR76_RS07720

Vitamin B12 metabolism
1. Precorrin 3A + Oxygen <=> Precorrin 3B (rxn11545_c0)
   0.5 O2 + H+ + Precorrin 3A <-> Precorrin 3B  (cytosol)
   Genes: KR76_RS17040

Butirosin and neomycin biosynthesis
1. FMNH2:NAD+ oxidoreductase (rxn03974_c0), EC 1.5.1.-, 1.5.1.29, 1.5.1.39
   NADH + FMN + 2 H+ -> NAD + FMNH2  (cytosol)
   Genes: KR76_RS12975 and KR76_RS21715 and KR76_RS25605

catechol degradation to beta-ketoadipate
1. 2,5-Dihydro-5-oxofuran-2-acetate lyase (decyclizing) (rxn02782_c0), EC 5.5.1.1
   Muconolactone <-> H+ + cis,cis-Muconate  (cytosol)
   Genes: KR76_RS06145
2. 5-oxo-2,5-dihydrofuran-2-acetate delta3-delat2-isomerase (rxn02971_c0), EC 5.3.3.4
   Muconolactone <-> 3-oxoadipate-enol-lactone  (cytosol)
   Genes: catC

Teichoic acid biosynthesis
1. trans-hexaprenyltranstransferase (rxn03891_c0), EC 2.5.1.-, 2.5.1.30
   Isopentenyldiphosphate + all-trans-Hexaprenyl diphosphate -> PPi + H+ + all-trans-Heptaprenyl diphosphate  (cytosol)
   Genes: KR76_RS03870

Carbon fixation in photosynthetic organisms
1. Sedoheptulose 1,7-bisphosphate D-glyceraldehyde-3-phosphate-lyase (rxn01334_c0), EC 4.1.2.-, 4.1.2.13
   Sedoheptulose 1,7-bisphosphate <-> Glycerone-phosphate + D-Erythrose4-phosphate  (cytosol)
   Genes: fbaA
2. D-Fructose 6-phosphate:D-glyceraldehyde-3-phosphate glycolaldehyde transferase (rxn00785_c0), EC 2.2.1.1
   D-fructose-6-phosphate + Glyceraldehyde3-phosphate <-> D-Xylulose5-phosphate + D-Erythrose4-phosphate  (cytosol)
   Genes: tkt

Peptidoglycan Metabolism
1. Undecaprenyl-diphospho-N-acetylmuramoyl-(N-acetylglucosamine)- (rxn03406_c0), EC 6.3.1.2
   ATP + NH3 + Undecaprenyl-diphospho-N-acetylmuramoyl-(N-acetylglucosamine)-L-alanyl-D-glutamyl-L-lysyl-D-alanyl-D-alanine -> ADP + Phosphate + H+ + Undecaprenyl-diphospho-N-acetylmuramoyl-(N-acetylglucosamine)-L-alanyl-D-glutaminyl-L-lysyl-D-alanyl-D-alanine  (cytosol)
   Genes: KR76_RS16435 and glnA

Aminobenzoate degradation
1. Acylamide aminohydrolase (rxn03869_c0), EC 3.5.1.4
   H2O + Benzamide -> NH3 + Benzoate  (cytosol)
   Genes: KR76_RS25820
2. 4-Nitrophenyl phosphate phosphohydrolase (rxn02166_c0), EC 3.1.3.1, 3.1.3.2, 3.1.3.41
   H2O + 4-Nitrophenyl phosphate -> Phosphate + PNP  (cytosol)
   Genes: KR76_RS23415 and KR76_RS27975

Transport, Outer Membrane Porin
1. FE3t4 (rxn05292_c0)
   fe3 [extracellular space] -> fe3 [cytosol]
   Genes: efeO and efeB
2. Potassium uptake (rxn05206_c0), EC 1.A.1.-.-
   K+ [extracellular space] <-> K+ [cytosol]
   Genes: KR76_RS08520

Butanoate metabolism
1. (R,R)-Butane-2,3-diol:NAD+ oxidoreductase (rxn02112_c0), EC 1.1.1.4
   NAD + BDOH <-> NADH + H+ + ACTN  (cytosol)
   Genes: KR76_RS24960
2. Acetoacetate:CoA ligase (AMP-forming) (rxn00988_c0), EC 6.2.1.16
   ATP + CoA + Acetoacetate -> PPi + AMP + H+ + Acetoacetyl-CoA  (cytosol)
   Genes: (KR76_RS24230 and KR76_RS12805) or (KR76_RS24645 and KR76_RS05675 and casG and KR76_RS14185 and KR76_RS11075 and KR76_RS19620 and KR76_RS20395 and KR76_RS21465 and KR76_RS19610 and KR76_RS07225 and KR76_RS26990 and KR76_RS25120 and fadD8 and KR76_RS00360 and KR76_RS23425 and KR76_RS22155 and KR76_RS06560 and KR76_RS00380 and KR76_RS24230 and KR76_RS14210 and KR76_RS00430 and KR76_RS17160 and KR76_RS13775 and KR76_RS06840 and KR76_RS03625 and KR76_RS22260 and KR76_RS11785 and KR76_RS10030 and KR76_RS09810 and KR76_RS25280 and KR76_RS04370 and KR76_RS17545 and KR76_RS00485 and KR76_RS24650 and KR76_RS17225 and KR76_RS00905)

superoxide radicals degradation
1. Superoxide:superoxide oxidoreductase (rxn00206_c0), EC 1.15.1.1
   2 H+ + 2 O2- -> O2 + H2O2  (cytosol)
   Genes: KR76_RS26470

superpathway of chorismate metabolism
1. GTP 7,8-8,9-dihydrolase (rxn00299_c0), EC 3.5.4.16
   H2O + GTP -> Formate + H+ + 7,8-Dihydroneopterin 3'-triphosphate  (cytosol)
   Genes: folE
2. 1,4-dihydroxy-2-naphthoate octaprenyltransferase (rxn08333_c0), EC 2.5.1.74
   1-4-Dihydroxy-2-naphthoate + Farnesylfarnesylgeraniol -> CO2 + PPi + 2-Demethylmenaquinol 8  (cytosol)

choline-O-sulfate degradation
1. Choline sulfate sulfohydrolase (rxn00756_c0), EC 3.1.6.6
   H2O + Choline sulfate -> Sulfate + H+ + Choline  (cytosol)
   Genes: KR76_RS18900

Citric Acid Cycle
1. fumarate reductase (rxn08527_c0), EC 1.3.99.1
   Fumarate + Menaquinol 8 <-> Succinate + Menaquinone 8  (cytosol)
   Genes: KR76_RS07120 or (KR76_RS02090 and KR76_RS20070) or (KR76_RS07120 and KR76_RS07115)
2. fumarate reductase (rxn08528_c0), EC 1.3.99.1
   Fumarate + 2-Demethylmenaquinol 8 <-> Succinate + 2-Demethylmenaquinone 8  (cytosol)
   Genes: KR76_RS07120 or (KR76_RS02090 and KR76_RS20070) or (KR76_RS07120 and KR76_RS07115)

Oxidoreduction of electron transfer metabolites
1. NADH dehydrogenase (ubiquinone-8 & 3.5 protons) (rxn10122_c0), EC 1.6.5.3
   NADH [cytosol] + 4.5 H+ [cytosol] + Ubiquinone-8 [cytosol] <-> NAD [cytosol] + 3.5 H+ [extracellular space] + Ubiquinol-8 [cytosol]
   Genes: KR76_RS28700 or (nuoH and KR76_RS03845 and nuoF and KR76_RS03815 and nuoI and KR76_RS03830 and nuoN and nuoE and KR76_RS03805 and KR76_RS03810 and KR76_RS03860 and nuoL and nuoK and KR76_RS03800)

Lipids
1. acyl-CoA dehydrogenase (hexadecanoyl-CoA) (rxn05732_c0)
   NADH + H+ + (2E)-Hexadecenoyl-CoA -> NAD + Palmitoyl-CoA  (cytosol)
   Genes: KR76_RS16370 and KR76_RS17670

heterolactic fermentation
1. rxn11040 (rxn11040_c0), EC 1.1.1.343, 1.1.1.44
   NAD + 6-Phospho-D-gluconate <-> NADH + CO2 + D-Ribulose5-phosphate  (cytosol)
   Genes: gnd

ATP biosynthesis
1. F(1)-ATPase (rxn10042_c0), EC 3.6.3.14, 7.1.2.2
   ADP [cytosol] + Phosphate [cytosol] + 4 H+ [extracellular space] <-> H2O [cytosol] + ATP [cytosol] + 3 H+ [cytosol]
   Genes: atpD and KR76_RS10455 and KR76_RS10485 and KR76_RS10475 and KR76_RS10495 and atpA

adenosylcobalamin biosynthesis II (aerobic)
1. S-adenosyl-L-methionine:uroporphyrinogen-III C-methyltransferase (rxn05005_c0), EC 2.1.1.107
   S-Adenosyl-L-methionine + UroporphyrinogenIII <-> S-Adenosyl-homocysteine + H+ + Precorrin 1  (cytosol)
   Genes: cobA and KR76_RS03670
2. S-adenosyl-L-methionine:precorrin-1 C-methyltransferase (rxn05006_c0), EC 2.1.1.107
   S-Adenosyl-L-methionine + Precorrin 1 <-> S-Adenosyl-homocysteine + Precorrin 2  (cytosol)
   Genes: cobA and KR76_RS03670

D-Alanine metabolism
1. alanine racemase (rxn00283_c0), EC 5.1.1.1
   L-Alanine <-> D-Alanine  (cytosol)
   Genes: alr and alr
2. D-AlanineD-Alanine ligase (ADP-forming) (rxn00851_c0), EC 6.3.2.4
   ATP + 2 D-Alanine -> ADP + Phosphate + H+ + Ala-Ala  (cytosol)

aerobic respiration I (cytochrome c)
1. dihydronicotinamide adenine dinucleotide-coenzyme Q reductase (rxn08975_c0), EC 1.6.5.2, 1.6.5.3, 1.6.5.9
   NADH + H+ + Ubiquinone-8 -> NAD + Ubiquinol-8  (cytosol)
   Genes: KR76_RS23070 and KR76_RS26585
2. fumarate reductase complex (i.e. FRD, involved in anaerobic respiration, repressed in aerobic respiration) (rxn09272_c0), EC 1.3.5.1, 1.3.99.1
   Succinate + Ubiquinone-8 <-> Fumarate + Ubiquinol-8  (cytosol)
   Genes: KR76_RS07120 or (KR76_RS02090 and KR76_RS20070) or (KR76_RS07120 and KR76_RS07115)

Synthesis and degradation of ketone bodies
1. (S)-3-hydroxy-3-methylglutaryl-CoA acetoacetate-lyase (acetyl-CoA-forming) (rxn00991_c0), EC 4.1.3.4
   HMG-CoA <-> Acetyl-CoA + Acetoacetate  (cytosol)
   Genes: KR76_RS26110 and KR76_RS22255
2. succinyl-CoA:acetoacetate CoA-transferase (rxn00290_c0), EC 2.8.3.5
   Succinyl-CoA + Acetoacetate <-> Succinate + Acetoacetyl-CoA  (cytosol)
   Genes: KR76_RS27300 or KR76_RS27305

ophiobolin F biosynthesis
1. geranylgeranyl-diphosphate:isopentenyl-diphosphate transtransferase (rxn05287_c0), EC 2.5.1.81
   Isopentenyldiphosphate + Geranylgeranyl diphosphate -> PPi + H+ + pendp  (cytosol)
   Genes: KR76_RS03870

Quinone Biosynthesis
1. PPTT (rxn03892_c0), EC 2.5.1.-, 2.5.1.33
   Isopentenyldiphosphate + pendp -> PPi + H+ + all-trans-Hexaprenyl diphosphate  (cytosol)
   Genes: KR76_RS03870

Selenocompound metabolism
1. ATP:selenide, water phosphotransferase (rxn02569_c0), EC 2.7.9.3
   H2O + ATP + Selenide <-> Phosphate + AMP + 2 H+ + Selenophosphate  (cytosol)
   Genes: selD

pyruvate fermentation to hexanol (engineered)
1. trans-2-hexenoyl-CoA  reductase (NAD+) (rxn10010_c0), EC 1.3.1.44
   NADH + H+ + (2E)-Hexenoyl-CoA -> NAD + Hexanoyl-CoA  (cytosol)
   Genes: KR76_RS16370 and KR76_RS17670

long-chain fatty acid activation
1. acyl-coenzyme A ligase (rxn09449_c0), EC 6.2.1.3
   ATP + CoA + ocdca -> PPi + AMP + H+ + strcoa  (cytosol)
   Genes: KR76_RS24645 and KR76_RS05675 and casG and KR76_RS14185 and KR76_RS11075 and KR76_RS19620 and KR76_RS20395 and KR76_RS21465 and KR76_RS19610 and KR76_RS07225 and KR76_RS26990 and KR76_RS25120 and fadD8 and KR76_RS00360 and KR76_RS23425 and KR76_RS22155 and KR76_RS06560 and KR76_RS00380 and KR76_RS24230 and KR76_RS14210 and KR76_RS17160 and KR76_RS00430 and KR76_RS13775 and KR76_RS06840 and KR76_RS03625 and KR76_RS22260 and KR76_RS11785 and KR76_RS10030 and KR76_RS09810 and KR76_RS25280 and KR76_RS04370 and KR76_RS17545 and KR76_RS00485 and KR76_RS24650 and KR76_RS17225 and KR76_RS00905
2. acyl-coenzyme A ligase (rxn05736_c0), EC 6.2.1.3
   ATP + CoA + Myristic acid -> PPi + AMP + H+ + Myristoyl-CoA  (cytosol)
   Genes: KR76_RS24645 and KR76_RS05675 and casG and KR76_RS14185 and KR76_RS11075 and KR76_RS19620 and KR76_RS20395 and KR76_RS21465 and KR76_RS19610 and KR76_RS07225 and KR76_RS26990 and fadD8 and KR76_RS25120 and KR76_RS00360 and KR76_RS23425 and KR76_RS22155 and KR76_RS06560 and KR76_RS00380 and KR76_RS24230 and KR76_RS14210 and KR76_RS00430 and KR76_RS17160 and KR76_RS13775 and KR76_RS06840 and KR76_RS03625 and KR76_RS22260 and KR76_RS11785 and KR76_RS10030 and KR76_RS09810 and KR76_RS25280 and KR76_RS04370 and KR76_RS17545 and KR76_RS00485 and KR76_RS24650 and KR76_RS17225 and KR76_RS00905

Methionine and cysteine metabolism
1. O-Succinyl-L-homoserine succinate-lyase (adding cysteine) (rxn01816_c0), EC 2.5.1.48
   Succinate + H+ + Cystathionine <-> L-Cysteine + O-Succinyl-L-homoserine  (cytosol)
   Genes: KR76_RS18420

L-valine degradation I
1. isobutyryl-CoA dehydrogenase (rxn01924_c0), EC 1.3.8.-
   FADH2 + Methacrylyl-CoA -> FAD + H+ + Isobutyryl-CoA  (cytosol)
   Genes: KR76_RS12325 and KR76_RS13030

Valine, leucine, and isoleucine metabolism
1. 3-Hydroxy-2-methylpropanoate:NAD+ oxidoreductase (rxn01480_c0), EC 1.1.1.31
   NAD + 3-Hydroxyisobutyrate <-> NADH + H+ + 3-Oxo-2-methylpropanoate  (cytosol)
   Genes: KR76_RS10590 and KR76_RS05715 and KR76_RS24330 and KR76_RS00685

Central Metabolism
1. 2-oxoglutarate synthase (rev) (rxn05939_c0), EC 1.2.7.3
   CO2 + H+ + Succinyl-CoA + Reducedferredoxin <-> CoA + 2-Oxoglutarate + Oxidizedferredoxin  (cytosol)
   Genes: (KR76_RS19660 and KR76_RS03900 and KR76_RS22410) or (KR76_RS03895 and KR76_RS22415 and KR76_RS19665)

Carbon fixation pathways in prokaryotes
1. Succinate:(acceptor) oxidoreductase (rxn00288_c0), EC 1.3.99.1
   Fumarate + FADH2 -> FAD + Succinate + H+  (cytosol)
   Genes: (KR76_RS07120 and KR76_RS07115) or (KR76_RS02090 and KR76_RS20070)

superpathway of cytosolic glycolysis (plants), pyruvate dehydrogenase and TCA cycle
1. 2-Oxoglutarate dehydrogenase complex (rxn08094_c0), EC 1.2.1.M9, 1.2.4.2, 1.8.1.4
   NAD + CoA + 2-Oxoglutarate <-> NADH + CO2 + Succinyl-CoA  (cytosol)
   Genes: KR76_RS10350 or KR76_RS10350

Channel-type facilitator
1. potassium transport out via proton antiport (rxn05596_c0), EC 2.A.37.-.-
   H+ [extracellular space] + K+ [cytosol] <-> H+ [cytosol] + K+ [extracellular space]
   Genes: KR76_RS11915 and KR76_RS11910

Styrene degradation
1. AMID5 (rxn03839_c0), EC 3.5.1.4
   H2O + Acrylamide -> NH3 + Acrylate  (cytosol)
   Genes: KR76_RS25820

trehalose biosynthesis I
1. UDPglucose:D-glucose-6-phosphate 1-alpha-D-glucosyltransferase (rxn00605_c0), EC 2.4.1.15
   UDP-glucose + D-glucose-6-phosphate <-> UDP + Trehalose 6-phosphate  (cytosol)
   Genes: KR76_RS21560

Nucleotide Metabolism
1. adenylate kinase (Inorganic triphosphate) (rxn10052_c0)
   AMP + Triphosphate <-> ADP + PPi  (cytosol)
   Genes: KR76_RS21180

superpathway of histidine, purine, and pyrimidine biosynthesis
1. (S)-dihydroorotate:quinone oxidoreductase (rxn08335_c0), EC 1.3.3.1, 1.3.5.2
   S-Dihydroorotate + Ubiquinone-8 -> Orotate + Ubiquinol-8  (cytosol)
   Genes: KR76_RS14655

Respiration
1. Ferredoxin:NADP+ oxidoreductase (rxn05937_c0), EC 1.18.1.2
   NADP + H+ + Reducedferredoxin <-> NADPH + Oxidizedferredoxin  (cytosol)
   Genes: KR76_RS24550 and KR76_RS09680

sedoheptulose bisphosphate bypass
1. ATP:Sedoheptulose 7-phosphate 1-phosphotransferase (rxn01343_c0), EC 2.7.1.11
   ATP + Sedoheptulose7-phosphate <-> ADP + H+ + Sedoheptulose 1,7-bisphosphate  (cytosol)
   Genes: KR76_RS11175

Alternate Carbon
1. S-adenosyl-L-methionine:(E)-prop-1-ene-1,2,3-tricarboxylate 2'-O-methyltransferase (rxn04016_c0), EC 2.1.1.144
   S-Adenosyl-L-methionine + trans-Aconitate <-> S-Adenosyl-homocysteine + (E)-3-(Methoxycarbonyl)pent-2-enedioate  (cytosol)
   Genes: KR76_RS05610

pentose phosphate pathway (oxidative branch) I
1. D-glucose-6-phosphate:NADP+ 1-oxidoreductase (rxn00604_c0), EC 1.1.1.363, 1.1.1.49
   NADP + D-glucose-6-phosphate <-> NADPH + H+ + 6-phospho-D-glucono-1-5-lactone  (cytosol)
   Genes: zwf and zwf and zwf

Fatty acid activation
1. fatty-acid--CoA ligase (octadecenoate) (rxn09448_c0)
   ATP + CoA + octadecenoate -> PPi + AMP + Octadecenoyl-CoA  (cytosol)
   Genes: KR76_RS24645 and KR76_RS05675 and casG and KR76_RS14185 and KR76_RS11075 and KR76_RS19620 and KR76_RS20395 and KR76_RS21465 and KR76_RS19610 and KR76_RS07225 and KR76_RS26990 and KR76_RS25120 and fadD8 and KR76_RS00360 and KR76_RS23425 and KR76_RS22155 and KR76_RS06560 and KR76_RS00380 and KR76_RS24230 and KR76_RS14210 and KR76_RS17160 and KR76_RS00430 and KR76_RS13775 and KR76_RS06840 and KR76_RS03625 and KR76_RS22260 and KR76_RS11785 and KR76_RS10030 and KR76_RS09810 and KR76_RS25280 and KR76_RS04370 and KR76_RS17545 and KR76_RS00485 and KR76_RS24650 and KR76_RS17225 and KR76_RS00905

Fatty acid synthesis
1. b-ketoacyl synthetase (n-C18:1) (rxn10030_c0)
   15 NADPH + Acetyl-CoA + 22 H+ + 8 Malonyl-CoA -> 7 H2O + 15 NADP + 9 CoA + 8 CO2 + octadecenoate  (cytosol)

superpathway of (Kdo)2-lipid A biosynthesis
1. D-arabinose-5-phosphate aldose-ketose-isomerase (rxn01117_c0), EC 5.3.1.13
   D-Ribulose5-phosphate -> D-Arabinose5-phosphate  (cytosol)

L-lysine biosynthesis I
1. L-Aspartate-4-semialdehyde hydro-lyase (adding pyruvate and cyclizing) (rxn01644_c0), EC 4.2.1.52
   Pyruvate + L-Aspartate4-semialdehyde -> 2 H2O + H+ + Dihydrodipicolinate  (cytosol)

Threonine and Lysine Metabolism
1. diaminopimelate dehydrogenase (rxn10484_c0)
   NADPH + NH3 + 2 H+ + tetrahydrodipicolinate -> NADP + meso-2,6-Diaminopimelate  (cytosol)

Toluene degradation
1. 4-Hydroxybenzaldehyde:NADP+ oxidoreductase (rxn00958_c0), EC 1.2.1.7
   H2O + NADP + p-Hydroxybenzaldehyde -> NADPH + 2 H+ + 4-Hydroxybenzoate  (cytosol)

Lipid A-core biosynthesis (E. coli K-12)
1. heptosyltransferase I (LPS core synthesis) (rxn08710_c0), EC 2.4.-.-
   3 H+ + kdo2-lipid a + ADP-L-glycero-D-manno-heptose -> ADP + heptosyl-kdo2-lipidA  (cytosol)
2. heptosyltransferase II (LPS core synthesis) (rxn08711_c0), EC 2.-.-.-
   ADP-L-glycero-D-manno-heptose + heptosyl-kdo2-lipidA -> ADP + heptosyl-heptosyl-kdo2-lipidA  (cytosol)